Organism: Mus musculus
Category: Metabolite Pathway / Metabolic

## Summary
A triglyceride (TG, triacylglycerol, TAG, or triacylglyceride) is an ester derived from glycerol and three fatty acids. Triglycerides are the main constituents of body fat in humans and other animals, as well as vegetable fat. They are also present in the blood to enable the bidirectional transference of adipose fat and blood glucose from the liver, and are a major component of human skin oils (Wikipedia). De novo biosynthesis of triglycerides is also known as the phosphatidic acid pathway, and it is mainly associated with the liver and adipose tissue. All membrane-localized enzymes are coloured dark green in the image. First, dihydroxyacetone phosphate (or glycerone phosphate) from glycolysis is used by the cytosolic enzyme glycerol-3-phosphate dehydrogenase [NAD(+)] to synthesize sn-glycerol 3-phosphate. Second, the mitochondrial outer membrane enzyme glycerol-3-phosphate acyltransferase esterifies an acyl-group to the sn-1 position of sn-glycerol 3-phosphate to form 1-acyl-sn-glycerol 3-phosphate (lysophosphatidic acid or LPA). The next three steps are localized to the endoplasmic reticulum membrane. The enzyme 1-acyl-sn-glycerol-3-phosphate acyltransferase converts LPA into phosphatidic acid (1,2-diacyl-sn-glycerol 3-phosphate) by esterifying an acyl-group to the sn-2 position of the glycerol backbone. Next, magnesium-dependent phosphatidate phosphatase catalyzes the conversion of phosphatidic acid into diacylglycerol. Last, the enzyme diacylglycerol O-acyltransferase synthesizes triacylglycerol from diacylglycerol and a fatty acyl-CoA.

## Reactions and transport
1. NADH + Dihydroxyacetone phosphate + Hydrogen Ion => NAD + Glycerol 3-phosphate; catalyst: Glycerol-3-phosphate dehydrogenase [NAD(+)], cytoplasmic (Gpd1)
2. Eicosapentaenoyl-CoA + Glycerol 3-phosphate => Coenzyme A + LPA(20:5(5Z,8Z,11Z,14Z,17Z)/0:0); catalyst: Glycerol-3-phosphate acyltransferase 1, mitochondrial (Gpam)
3. Transport: LPA(20:5(5Z,8Z,11Z,14Z,17Z)/0:0) [Mitochondrial Outer Membrane] => LPA(20:5(5Z,8Z,11Z,14Z,17Z)/0:0) [Endoplasmic Reticulum Membrane]
4. Clupanodonoyl-CoA + LPA(20:5(5Z,8Z,11Z,14Z,17Z)/0:0) => Coenzyme A + PA(20:5(5Z,8Z,11Z,14Z,17Z)/22:5(7Z,10Z,13Z,16Z,19Z)); catalyst: 1-acyl-sn-glycerol-3-phosphate acyltransferase beta (Agpat2)
5. Water + PA(20:5(5Z,8Z,11Z,14Z,17Z)/22:5(7Z,10Z,13Z,16Z,19Z)) => Phosphate + DG(20:5(5Z,8Z,11Z,14Z,17Z)/22:5(7Z,10Z,13Z,16Z,19Z)/0:0); catalyst: Phosphatidate phosphatase LPIN1 (Lpin1)
6. Tetracosanoyl-CoA + DG(20:5(5Z,8Z,11Z,14Z,17Z)/22:5(7Z,10Z,13Z,16Z,19Z)/0:0) => Coenzyme A + TG(20:5(5Z,8Z,11Z,14Z,17Z)/22:5(7Z,10Z,13Z,16Z,19Z)/24:0); catalyst: Diacylglycerol O-acyltransferase 1 (Dgat1)

## Linked pathways
Glycolysis via Dihydroxyacetone phosphate

## Proteins
Diacylglycerol O-acyltransferase 1 (Dgat1, Q9Z2A7); Glycerol-3-phosphate acyltransferase 1, mitochondrial (Gpam, Q61586); Phosphatidate phosphatase LPIN1 (Lpin1, Q91ZP3); 1-acyl-sn-glycerol-3-phosphate acyltransferase beta (Agpat2, Q8K3K7); Glycerol-3-phosphate dehydrogenase [NAD(+)], cytoplasmic (Gpd1, P13707)

## Metabolites
Clupanodonoyl-CoA; Coenzyme A; DG(20:5(5Z,8Z,11Z,14Z,17Z)/22:5(7Z,10Z,13Z,16Z,19Z)/0:0); Dihydroxyacetone phosphate; Eicosapentaenoyl-CoA; Glycerol 3-phosphate; Hydrogen Ion; LPA(20:5(5Z,8Z,11Z,14Z,17Z)/0:0); NAD; NADH; PA(20:5(5Z,8Z,11Z,14Z,17Z)/22:5(7Z,10Z,13Z,16Z,19Z)); Phosphate; TG(20:5(5Z,8Z,11Z,14Z,17Z)/22:5(7Z,10Z,13Z,16Z,19Z)/24:0); Tetracosanoyl-CoA; Water

## References
PMID 8944226, PMID 3027100, PMID 3755721, PMID 3015943, PMID 11792863, PMID 11138012, PMID 16141072

Pathway: De Novo Triacylglycerol Biosynthesis TG(20:5(5Z,8Z,11Z,14Z,17Z)/22:5(7Z,10Z,13Z,16Z,19Z)/24:0) (SMP0068231, PW069241)